Propanoate metabolism in an organism or community that the file does not name
Subsystem of S32_minglc_871_04-11-2021 (andreas-wagner-uzh/community-assembly-2022), a genome-scale metabolic model of an organism or community that the file does not name. It holds 8 reactions.
The model file names no subsystems; reactions are grouped by the subsystem or pathway that their identifiers have in BiGG, VMH, KEGG or MetaCyc, so a group may be only a fragment of its pathway.

reaction | equation | compartment | EC | gene rule | PMID
(S)-Methylmalonyl-CoA hydrolase | CoA + Methylmalonate -> H2O + mmcoa-S | cytosol | - | - | -
Lactoyl-CoA hydro-lyase | H2O + Acrylyl-CoA -> Lactoyl-CoA | cytosol | - | - | -
Malonyl-CoA:pyruvate carboxyltransferase | Pyruvate + Malonyl-CoA <-> Acetyl-CoA + Oxaloacetate | cytosol | - | - | -
Propane-1,2-diol hydro-lyase | 1,2-Propanediol -> H2O + Propanal | cytosol | - | - | -
Propanoate:CoA ligase (AMP-forming) | ATP + ppa <-> PPi + Propionyladenylate | cytosol | - | - | -
3-oxopropionyl-CoA:NAD+ oxidoreductase | NADPH + H+ + Malonyl-CoA <-> H2O + NADP + 3-Oxopropionyl-CoA | cytosol | - | - | -
rxn03368 | NADP + 3-Hydroxypropanoyl-CoA <-> NADPH + H+ + 3-Oxopropionyl-CoA | cytosol | - | - | -
Propane-1,2-diol:NAD+ oxidoreductase | NAD + 1,2-Propanediol <-> NADH + H+ + lald-L | cytosol | - | - | -